XR_BR (itsamit/BovineGut): Phenylalanine, tyrosine and tryptophan biosynthesis
Organism: an organism or community that the file does not name
40 reactions and 32 genes.
The model file names no subsystems; reactions are grouped by the subsystem or pathway that their identifiers have in BiGG, VMH, KEGG or MetaCyc, so a group may be only a fragment of its pathway.

reaction | equation | compartment | EC | gene rule | PMID
L arogenate NADP plus oxidoreductase | Pretyrosine + NADP -> L-Tyrosine + NADPH + CO2 | c0br | 1.3.1.78, 1.3.1.79 | fig|6666666.1104739.peg.535 | -
ATP:shikimate 3-phosphotransferase | Shikimate + ATP -> 3-phosphoshikimate + ADP + H+ | c0br | 2.7.1.71 | fig|6666666.1104739.peg.176 | -
Phosphoenolpyruvate:3-phosphoshikimate 5-O-(1-carboxyvinyl)-transferase | Phosphoenolpyruvate + 3-phosphoshikimate <-> Phosphate + 5-O--1-Carboxyvinyl-3-phosphoshikimate | c0br | 2.5.1.19 | - | -
5 O 1 Carboxyvinyl 3 phosphoshikimate phosphate lyase chorismate forming | 5-O--1-Carboxyvinyl-3-phosphoshikimate -> Phosphate + Chorismate | c0br | 4.2.3.5 | fig|6666666.1104739.peg.175 | -
Chorismate pyruvate-lyase (amino-accepting) | L-Glutamine + Chorismate -> Pyruvate + L-Glutamate + H+ + Anthranilate | c0br | 4.1.3.27 | (fig|6666666.1104739.peg.270) and (fig|6666666.1104739.peg.1165) | -
N 5 Phospho D ribosylanthranilate pyrophosphate phosphoribosyl transferase | Anthranilate + PRPP -> N-5-phosphoribosyl-anthranilate + PPi + H+ | c0br | 2.4.2.18 | fig|6666666.1104739.peg.488 | -
N-(5-Phospho-beta-D-ribosyl)anthranilate ketol-isomerase | N-5-phosphoribosyl-anthranilate <-> 1-(2-carboxyphenylamino)-1-deoxyribulose 5-phosphate | c0br | 5.3.1.24 | - | -
1 2 Carboxyphenylamino 1 deoxy D ribulose 5 phosphate carboxy lyasecyclizing | 1-(2-carboxyphenylamino)-1-deoxyribulose 5-phosphate + H+ -> H2O + CO2 + Indoleglycerol phosphate | c0br | 4.1.1.48 | fig|6666666.1104739.peg.271 | -
1S 2R 1 C indol 3 ylglycerol 3 phosphate D glyceraldehyde 3 phosphate lyase | Indoleglycerol phosphate <-> Glyceraldehyde3-phosphate + indol | c0br | 4.1.2.8, 4.2.1.20 | (fig|6666666.1104739.peg.272) and (fig|6666666.1104739.peg.271) | -
L serine hydro lyase adding indole L tryptophan forming | L-Serine + indol -> H2O + L-Tryptophan | c0br | 4.2.1.122, 4.2.1.20 | (fig|6666666.1104739.peg.272) and (fig|6666666.1104739.peg.271) | -
chorismate pyruvate lyase amino accepting anthranilate forming | NH3 + Chorismate -> H2O + Pyruvate + H+ + Anthranilate | c0br | 4.1.3.27 | (fig|6666666.1104739.peg.1165) and (fig|6666666.1104739.peg.270) | -
Chorismate pyruvatemutase | Chorismate -> Prephenate | c0br | 5.4.99.5 | - | -
prephenate hydro lyase decarboxylating phenylpyruvate forming | Prephenate + H+ -> Phenylpyruvate + H2O + CO2 | c0br | 4.2.1.51, 4.2.1.91 | fig|6666666.1104739.peg.536 | -
L arogenate 2 oxoglutarate aminotransferase | Oxaloacetate + Pretyrosine <-> L-Aspartate + Prephenate | c0br | 2.6.1.57, 2.6.1.78 | fig|6666666.1104739.peg.1601 | -
Prephenate:NAD+ oxidoreductase(decarboxylating) | NAD + Prephenate -> NADH + CO2 + p-hydroxyphenylpyruvate | c0br | 1.3.1.12 | - | -
Shikimate NADP plus 3 oxidoreductase | NADP + Shikimate <-> 3-Dehydroshikimate + NADPH + H+ | c0br | 1.1.1.25, 1.1.1.282 | fig|6666666.1104739.peg.387 | -
Phosphoenolpyruvate D erythrose 4 phosphate C 1 carboxyvinyltransferase phosphate hydrolysing 2 carboxy 2 oxoethyl forming | H2O + Phosphoenolpyruvate + D-Erythrose4-phosphate -> Phosphate + DAHP | c0br | 2.5.1.54, 4.1.2.15 | (fig|6666666.1104739.peg.994 or fig|6666666.1104739.peg.995) and unknown genes | -
2 Dehydro 3 deoxy D arabino heptonate 7 phosphate phosphate lyase cyclyzing | DAHP -> 5-Dehydroquinate + Phosphate | c0br | 4.2.3.4 | fig|6666666.1104739.peg.176 | -
3-Dehydroquinate hydro-lyase | 5-Dehydroquinate -> H2O + 3-Dehydroshikimate | c0br | 4.2.1.10 | fig|6666666.1104739.peg.177 | -
L-arogenate:NAD+ oxidoreductase | NAD + Pretyrosine -> NADH + CO2 + L-Tyrosine | c0br | 1.3.1.43, 1.3.1.79 | fig|6666666.1104739.peg.535 | -
ATP:shikimate 3-phosphotransferase | Shikimate + ATP <-> 3-phosphoshikimate + ADP + H+ | c0pr | 2.7.1.71 | fig|6666666.670881.peg.2744 | -
Phosphoenolpyruvate 3 phosphoshikimate 5 O 1 carboxyvinyl transferase | 3-phosphoshikimate + Phosphoenolpyruvate -> 5-O--1-Carboxyvinyl-3-phosphoshikimate + Phosphate | c0pr | 2.5.1.19 | unknown gene | -
5 O 1 Carboxyvinyl 3 phosphoshikimate phosphate lyase chorismate forming | 5-O--1-Carboxyvinyl-3-phosphoshikimate -> Phosphate + Chorismate | c0pr | 4.2.3.5 | fig|6666666.670881.peg.558 | -
Chorismate pyruvate-lyase (amino-accepting) | Chorismate + L-Glutamine -> Anthranilate + Pyruvate + L-Glutamate + H+ | c0pr | 4.1.3.27 | fig|6666666.670881.peg.1530 and fig|6666666.670881.peg.1531 | -
N 5 Phospho D ribosylanthranilate pyrophosphate phosphoribosyl transferase | Anthranilate + PRPP -> PPi + H+ + N-5-phosphoribosyl-anthranilate | c0pr | 2.4.2.18 | fig|6666666.670881.peg.1532 | -
N-(5-Phospho-beta-D-ribosyl)anthranilate ketol-isomerase | N-5-phosphoribosyl-anthranilate <-> 1-(2-carboxyphenylamino)-1-deoxyribulose 5-phosphate | c0pr | 5.3.1.24 | fig|6666666.670881.peg.1534 | -
1 2 Carboxyphenylamino 1 deoxy D ribulose 5 phosphate carboxy lyasecyclizing | H+ + 1-(2-carboxyphenylamino)-1-deoxyribulose 5-phosphate -> H2O + CO2 + Indoleglycerol phosphate | c0pr | 4.1.1.48 | fig|6666666.670881.peg.1533 | -
1S 2R 1 C indol 3 ylglycerol 3 phosphate D glyceraldehyde 3 phosphate lyase | Indoleglycerol phosphate <-> Glyceraldehyde3-phosphate + indol | c0pr | 4.1.2.8, 4.2.1.20 | fig|6666666.670881.peg.1529 and fig|6666666.670881.peg.1535 | -
L serine hydro lyase adding indole L tryptophan forming | L-Serine + indol -> L-Tryptophan + H2O | c0pr | 4.2.1.122, 4.2.1.20 | fig|6666666.670881.peg.1535 and fig|6666666.670881.peg.1529 | -
chorismate pyruvate lyase amino accepting anthranilate forming | NH3 + Chorismate -> H2O + Pyruvate + H+ + Anthranilate | c0pr | 4.1.3.27 | fig|6666666.670881.peg.1531 and fig|6666666.670881.peg.1530 | -
Chorismate pyruvatemutase | Chorismate -> Prephenate | c0pr | 5.4.99.5 | unknown gene | -
Prephenate:NAD+ oxidoreductase(decarboxylating) | Prephenate + NAD -> p-hydroxyphenylpyruvate + NADH + CO2 | c0pr | 1.3.1.12 | fig|6666666.670881.peg.1237 | -
Prephenate:NADP+ oxidoreductase(decarboxylating) | NADP + Prephenate -> NADPH + CO2 + p-hydroxyphenylpyruvate | c0pr | 1.3.1.13 | fig|6666666.670881.peg.1237 | -
prephenate hydro lyase decarboxylating phenylpyruvate forming | H+ + Prephenate -> Phenylpyruvate + H2O + CO2 | c0pr | 4.2.1.51, 4.2.1.91 | fig|6666666.670881.peg.286 or fig|6666666.670881.peg.1240 | -
L arogenate 2 oxoglutarate aminotransferase | Pretyrosine + Oxaloacetate <-> L-Aspartate + Prephenate | c0pr | 2.6.1.57, 2.6.1.78 | fig|6666666.670881.peg.1239 or fig|6666666.670881.peg.3043 | -
Shikimate NADP plus 3 oxidoreductase | NADP + Shikimate <-> 3-Dehydroshikimate + NADPH + H+ | c0pr | 1.1.1.25, 1.1.1.282 | fig|6666666.670881.peg.748 | -
L arogenate hydro lyase decarboxylating L phenylalanine forming | H+ + Pretyrosine -> H2O + CO2 + L-Phenylalanine | c0pr | 4.2.1.51, 4.2.1.91 | fig|6666666.670881.peg.286 | -
Phosphoenolpyruvate D erythrose 4 phosphate C 1 carboxyvinyltransferase phosphate hydrolysing 2 carboxy 2 oxoethyl forming | H2O + Phosphoenolpyruvate + D-Erythrose4-phosphate -> Phosphate + DAHP | c0pr | 2.5.1.54, 4.1.2.15 | unknown gene and fig|6666666.670881.peg.1238 and unknown gene | -
2 Dehydro 3 deoxy D arabino heptonate 7 phosphate phosphate lyase cyclyzing | DAHP -> 5-Dehydroquinate + Phosphate | c0pr | 4.2.3.4 | fig|6666666.670881.peg.1771 | -
3-Dehydroquinate hydro-lyase | 5-Dehydroquinate -> H2O + 3-Dehydroshikimate | c0pr | 4.2.1.10 | fig|6666666.670881.peg.2399 | -